# De Novo Triacylglycerol Biosynthesis TG(21:0/a-17:0/i-17:0) (SMP0109648, PW110691)

Organism: Bos taurus
Category: Metabolite Pathway / Metabolic
Propagated by homology from SMP0035598

## Reactions and transport
1. NADH + Dihydroxyacetone phosphate + Hydrogen Ion => NAD + Glycerol 3-phosphate; catalysed by Glycerol-3-phosphate dehydrogenase [NAD(+)], cytoplasmic (GPD1)
2. Heneicosanoyl-CoA + Glycerol 3-phosphate => Coenzyme A + LPA(21:0/0:0); catalysed by Dihydroxyacetone phosphate acyltransferase (GNPAT)
3. Transport: LPA(21:0/0:0) [Mitochondrial Outer Membrane] => LPA(21:0/0:0) [Endoplasmic Reticulum Membrane]
4. Anteisoheptadecanoyl-CoA + LPA(21:0/0:0) => Coenzyme A + PA(21:0/a-17:0); catalysed by 1-acyl-sn-glycerol-3-phosphate acyltransferase alpha (AGPAT1)
5. Water + PA(21:0/a-17:0) => DG(21:0/a-17:0/0:0) + Phosphate; catalysed by Lipin 1 (LPIN1)
6. DG(21:0/a-17:0/0:0) + Isoheptadecanoyl-CoA => TG(21:0/a-17:0/i-17:0) + Coenzyme A; catalysed by Diacylglycerol O-acyltransferase 1 (DGAT1)

## Linked pathways
Glycolysis via Dihydroxyacetone phosphate

## Proteins
Glycerol-3-phosphate dehydrogenase [NAD(+)], cytoplasmic (GPD1, Q5EA88); Dihydroxyacetone phosphate acyltransferase (GNPAT, A4IF87); Lipin 1 (LPIN1, E1BPE8); Diacylglycerol O-acyltransferase 1 (DGAT1, Q8MK44); 1-acyl-sn-glycerol-3-phosphate acyltransferase alpha (AGPAT1, Q95JH2)

## Metabolites
Anteisoheptadecanoyl-CoA; Coenzyme A; DG(21:0/a-17:0/0:0); Dihydroxyacetone phosphate; Glycerol 3-phosphate; Heneicosanoyl-CoA; Hydrogen Ion; Isoheptadecanoyl-CoA; LPA(21:0/0:0); NAD; NADH; PA(21:0/a-17:0); Phosphate; TG(21:0/a-17:0/i-17:0); Water

## Summary
A triglyceride (TG, triacylglycerol, TAG, or triacylglyceride) is an ester derived from glycerol and three fatty acids. Triglycerides are the main constituents of body fat in humans and other animals, as well as vegetable fat. They are also present in the blood to enable the bidirectional transference of adipose fat and blood glucose from the liver, and are a major component of human skin oils (Wikipedia). De novo biosynthesis of triglycerides is also known as the phosphatidic acid pathway, and it is mainly associated with the liver and adipose tissue. All membrane-localized enzymes are coloured dark green in the image. First, dihydroxyacetone phosphate (or glycerone phosphate) from glycolysis is used by the cytosolic enzyme glycerol-3-phosphate dehydrogenase [NAD(+)] to synthesize sn-glycerol 3-phosphate. Second, the mitochondrial outer membrane enzyme glycerol-3-phosphate acyltransferase esterifies an acyl-group to the sn-1 position of sn-glycerol 3-phosphate to form 1-acyl-sn-glycerol 3-phosphate (lysophosphatidic acid or LPA). The next three steps are localized to the endoplasmic reticulum membrane. The enzyme 1-acyl-sn-glycerol-3-phosphate acyltransferase converts LPA into phosphatidic acid (1,2-diacyl-sn-glycerol 3-phosphate) by esterifying an acyl-group to the sn-2 position of the glycerol backbone. Next, magnesium-dependent phosphatidate phosphatase catalyzes the conversion of phosphatidic acid into diacylglycerol. Last, the enzyme diacylglycerol O-acyltransferase synthesizes triacylglycerol from diacylglycerol and a fatty acyl-CoA.

## References
PMID 8944226, PMID 16305752, PMID 11860120, PMID 19393038, PMID 11827942, PMID 12077321